Lysine degradation in Helicobacter pylori Puno120
Subsystem of Path2Models BMID000000142716, a genome-scale metabolic model of Helicobacter pylori Puno120. It holds 1 reaction and 1 gene.
The model assigns no subsystems; reactions are grouped by the KEGG pathway of their KEGG reaction, so a group may be only a fragment of its pathway. Arrows are two-way because the pipeline did not curate directions.

- CoA + acetoacetyl-CoA(4-) <=> 2 acetyl-CoA(4-) in the intracellular. Acetyl-CoA:acetyl-CoA C-acetyltransferase (EC 2.3.1.16, 2.3.1.9), encoded by HPPN120_03270.